Transport, ABC system in an organism or community that the file does not name
Subsystem of SRR9205625.asm1 (Gibbons-Lab/2021_microbiome_course_data), a genome-scale metabolic model of an organism or community that the file does not name. It holds 5 reactions and 5 genes.
The model file names no subsystems; reactions are grouped by the subsystem or pathway that their identifiers have in BiGG, VMH, KEGG or MetaCyc, so a group may be only a fragment of its pathway.

reaction | equation | compartment | EC | gene rule | PMID
L Alaninylglutamate  LalaLglu  transport via ABC system  periplasm | L-alanine-L-glutamate [periplasm] + ATP [cytosol] + H2O [cytosol] → L-alanine-L-glutamate [cytosol] + ADP [cytosol] + H+ [cytosol] + Phosphate [cytosol] | several | - | k141_44_166 | -
Carnosine transport via ABC system  periplasm | ATP [cytosol] + L-Carnosine [periplasm] + H2O [cytosol] → ADP [cytosol] + L-Carnosine [cytosol] + H+ [cytosol] + Phosphate [cytosol] | several | - | k141_44_166 | -
Phenylacetaldehyde transport via ABC system  periplasm | ATP [cytosol] + H2O [cytosol] + Phenylacetaldehyde [periplasm] → ADP [cytosol] + H+ [cytosol] + Phenylacetaldehyde [cytosol] + Phosphate [cytosol] | several | - | k141_35_35 | -
Urea transport via ABC system (periplasm) | ATP [cytosol] + H2O [cytosol] + Urea [periplasm] → ADP [cytosol] + H+ [cytosol] + Phosphate [cytosol] + Urea [cytosol] | several | - | (k141_31_15 and k141_69_2) or (k141_46_88 and k141_69_2) | -
Pentanesulfonate transport via ABC system  periplasm | ATP [cytosol] + H2O [cytosol] + Pentanesulfonate [periplasm] → ADP [cytosol] + H+ [cytosol] + Pentanesulfonate [cytosol] + Phosphate [cytosol] | several | - | k141_69_2 | -